Terpenoid backbone biosynthesis - Francisella tularensis subsp. holarctica FTNF002-00
KEGG pathway fta00900
Organism: Francisella tularensis subsp. holarctica FTNF002-00 (Prokaryotes > Bacteria > other Gammaproteobacteria > Francisella)
Derived from the reference map by orthology, which does not show that the pathway is active here.
Class: Metabolism > Metabolism of terpenoids and polyketides

Terpenoids, also known as isoprenoids, are a large class of natural products consisting of isoprene (C5) units. There are two biosynthetic pathways, the mevalonate pathway and the non-mevalonate pathway or the MEP/DOXP pathway, for the terpenoid building blocks: isopentenyl diphosphate (IPP) and dimethylallyl diphosphate (DMAPP). The action of prenyltransferases then generates higher-order building blocks: geranyl diphosphate (GPP), farsenyl diphosphate (FPP), and geranylgeranyl diphosphate (GGPP), which are the precursors of monoterpenoids (C10), sesquiterpenoids (C15), and diterpenoids (C20), respectively. Condensation of these building blocks gives rise to the precursors of sterols (C30) and carotenoids (C40). The MEP/DOXP pathway is absent in higher animals and fungi, but in green plants the MEP/DOXP and mevalonate pathways co-exist in separate cellular compartments. The MEP/DOXP pathway, operating in the plastids, is responsible for the formation of essential oil monoterpenes and linalyl acetate, some sesquiterpenes, diterpenes, and carotenoids and phytol. The mevalonate pathway, operating in the cytosol, gives rise to triterpenes, sterols, and most sesquiterpenes.

C5 isoprenoid biosynthesis, non-mevalonate pathway (module M00096, partly present)
1) D-Glyceraldehyde 3-phosphate + Pyruvate <=> 1-Deoxy-D-xylulose 5-phosphate. Pyruvate + D-Glyceraldehyde 3-phosphate <=> 1-Deoxy-D-xylulose 5-phosphate + CO2 (R05636, EC 2.2.1.7). Catalysed by 1-deoxy-D-xylulose-5-phosphate synthase: dxs (FTA_1131).
2) 1-Deoxy-D-xylulose 5-phosphate => 2-C-Methyl-D-erythritol 4-phosphate. 2-C-Methyl-D-erythritol 4-phosphate + NADP+ <=> 1-Deoxy-D-xylulose 5-phosphate + NADPH + H+ (R05688, EC 1.1.1.267). Catalysed by 1-deoxy-D-xylulose-5-phosphate reductoisomerase: dxr (FTA_0567).
3) 2-C-Methyl-D-erythritol 4-phosphate => 4-(Cytidine 5'-diphospho)-2-C-methyl-D-erythritol. 2-C-Methyl-D-erythritol 4-phosphate + CTP <=> 4-(Cytidine 5'-diphospho)-2-C-methyl-D-erythritol + Diphosphate (R05633, EC 2.7.7.60). Catalysed by 2-C-methyl-D-erythritol 4-phosphate cytidylyltransferase: ispD (FTA_1609).
4) 4-(Cytidine 5'-diphospho)-2-C-methyl-D-erythritol => 2-Phospho-4-(cytidine 5'-diphospho)-2-C-methyl-D-erythritol. 4-(Cytidine 5'-diphospho)-2-C-methyl-D-erythritol + ATP <=> 2-Phospho-4-(cytidine 5'-diphospho)-2-C-methyl-D-erythritol + ADP (R05634, EC 2.7.1.148). Catalysed by 4-diphosphocytidyl-2-C-methyl-D-erythritol kinase: ispE (FTA_0164).
5) 2-Phospho-4-(cytidine 5'-diphospho)-2-C-methyl-D-erythritol => 2-C-Methyl-D-erythritol 2,4-cyclodiphosphate. 2-Phospho-4-(cytidine 5'-diphospho)-2-C-methyl-D-erythritol <=> 2-C-Methyl-D-erythritol 2,4-cyclodiphosphate + CMP (R05637, EC 4.6.1.12). Catalysed by 2-C-methyl-D-erythritol 2,4-cyclodiphosphate synthase: ispF (FTA_0882).
6) 2-C-Methyl-D-erythritol 2,4-cyclodiphosphate => 1-Hydroxy-2-methyl-2-butenyl 4-diphosphate. 2-C-Methyl-D-erythritol 2,4-cyclodiphosphate + 2 Reduced ferredoxin <=> 1-Hydroxy-2-methyl-2-butenyl 4-diphosphate + H2O + 2 Oxidized ferredoxin (R08689, EC 1.17.7.1). Catalysed by (E)-4-hydroxy-3-methylbut-2-enyl-diphosphate synthase: ispG (FTA_0926). Alternatively: 1-Hydroxy-2-methyl-2-butenyl 4-diphosphate + H2O + Oxidized flavodoxin <=> 2-C-Methyl-D-erythritol 2,4-cyclodiphosphate + Reduced flavodoxin (R10859, EC 1.17.7.3). Catalysed by (E)-4-hydroxy-3-methylbut-2-enyl-diphosphate synthase: ispG.
7) 1-Hydroxy-2-methyl-2-butenyl 4-diphosphate => Isopentenyl diphosphate. 1-Hydroxy-2-methyl-2-butenyl 4-diphosphate + 2 Reduced ferredoxin + 2 H+ <=> Isopentenyl diphosphate + 2 Oxidized ferredoxin + H2O (R05884, EC 1.17.7.4). Catalysed by 4-hydroxy-3-methylbut-2-en-1-yl diphosphate reductase: ispH (FTA_0348).
8) Isopentenyl diphosphate <=> Dimethylallyl diphosphate. Reaction R01123. No gene is listed for this step.

C10-C20 isoprenoid biosynthesis, bacteria (module M00364, partly present)
1) Dimethylallyl diphosphate + Isopentenyl diphosphate => Geranyl diphosphate. Dimethylallyl diphosphate + Isopentenyl diphosphate <=> Diphosphate + Geranyl diphosphate (R01658, EC 2.5.1.1). Catalysed by farnesyl diphosphate synthase: FTA_0579.
2) Geranyl diphosphate + Isopentenyl diphosphate => trans,trans-Farnesyl diphosphate. Geranyl diphosphate + Isopentenyl diphosphate <=> Diphosphate + trans,trans-Farnesyl diphosphate (R02003, EC 2.5.1.10). Catalysed by farnesyl diphosphate synthase: FTA_0579.
3) trans,trans-Farnesyl diphosphate + Isopentenyl diphosphate => Geranylgeranyl diphosphate. Reaction R02061. No gene is listed for this step.

Further reactions
* 1-Hydroxy-2-methyl-2-butenyl 4-diphosphate => Dimethylallyl diphosphate. Dimethylallyl diphosphate + 2 Oxidized ferredoxin + H2O <=> 1-Hydroxy-2-methyl-2-butenyl 4-diphosphate + 2 Reduced ferredoxin + 2 H+ (R08210, EC 1.17.7.4). Catalysed by 4-hydroxy-3-methylbut-2-en-1-yl diphosphate reductase: ispH.
* trans,trans-Farnesyl diphosphate => di-trans,poly-cis-Undecaprenyl diphosphate. trans,trans-Farnesyl diphosphate + 8 Isopentenyl diphosphate <=> di-trans,poly-cis-Undecaprenyl diphosphate + 8 Diphosphate (R06447, EC 2.5.1.31). Catalysed by undecaprenyl diphosphate synthase: uppS (FTA_0244).
* trans,trans-Farnesyl diphosphate => all-trans-Octaprenyl diphosphate. trans,trans-Farnesyl diphosphate + 5 Isopentenyl diphosphate <=> all-trans-Octaprenyl diphosphate + 5 Diphosphate (R09248, EC 2.5.1.90). Catalysed by octaprenyl-diphosphate synthase: FTA_1101.

Compounds on the reference map, across all species
Pyruvate; Acetyl-CoA; D-Glyceraldehyde 3-phosphate; Isopentenyl diphosphate; Dimethylallyl diphosphate; Acetoacetyl-CoA; Geranyl diphosphate; Geranylgeranyl diphosphate; (S)-3-Hydroxy-3-methylglutaryl-CoA; (R)-Mevalonate; trans,trans-Farnesyl diphosphate; (R)-5-Phosphomevalonate; (2E,6E)-Farnesol; (R)-5-Diphosphomevalonate; all-trans-Hexaprenyl diphosphate; cis-1,4-Polyisoprene; 2-trans,6-trans-Farnesal; all-trans-Nonaprenyl diphosphate; all-trans-Octaprenyl diphosphate; all-trans-Heptaprenyl diphosphate; all-trans-Pentaprenyl diphosphate; Protein C-terminal S-farnesyl-L-cysteine; di-trans,poly-cis-Undecaprenyl diphosphate; Protein C-terminal S-farnesyl-L-cysteine methyl ester; Phytyl diphosphate; ditrans,polycis-Polyprenyl diphosphate; Polyprenol; 2-C-Methyl-D-erythritol 4-phosphate; 4-(Cytidine 5'-diphospho)-2-C-methyl-D-erythritol; 2-Phospho-4-(cytidine 5'-diphospho)-2-C-methyl-D-erythritol; 1-Deoxy-D-xylulose 5-phosphate; 2-C-Methyl-D-erythritol 2,4-cyclodiphosphate; 1-Hydroxy-2-methyl-2-butenyl 4-diphosphate; Isoprene; 2-cis,6-trans-Farnesyl diphosphate; all-trans-Decaprenyl diphosphate; trans,octacis-Decaprenyl diphosphate; Farnesylcysteine; 2-cis,6-cis-Farnesyl diphosphate; tritrans,heptacis-Undecaprenyl diphosphate; trans,polycis-Polyprenyl diphosphate; S-Farnesyl protein; trans,trans-Farnesyl phosphate; Isopentenyl phosphate; (R)-Mevalonate 3-phosphate; (R)-Mevalonate 3,5-bisphosphate; trans-Anhydromevalonate 5-phosphate

Related pathways
* Glycolysis / Gluconeogenesis; Ubiquinone and other terpenoid-quinone biosynthesis; Cysteine and methionine metabolism
